SRR9219993.asm1 (Gibbons-Lab/2021_microbiome_course_data): Other Amino Acid Metabolism
Organism: an organism or community that the file does not name
3 reactions and 4 genes.
The model file names no subsystems; reactions are grouped by the subsystem or pathway that their identifiers have in BiGG, VMH, KEGG or MetaCyc, so a group may be only a fragment of its pathway.

1. Amidase, EC 3.5.1.4
   Acetamide + H2O -> Acetate + Ammonium  (cytosol)
   Genes: k141_1315_67

2. Choline dehydrogenase, EC 1.1.1.1
   Choline + NAD+ -> Betaine aldehyde + H+ + NADH  (cytosol)
   Genes: k141_2030_1 or k141_2949_6 or k141_3201_59

3. NH4OH dissociation
   H+ + Ammonium hydroxide <-> H2O + Ammonium  (cytosol)

Genes: k141_1315_67, k141_2030_1, k141_2949_6, k141_3201_59